Pyrimidine synthesis in Bacteroides sp 3 1 19
Subsystem of AGORA2 Bacteroides sp 3 1 19, a genome-scale metabolic model of Bacteroides sp 3 1 19, version 2.01. It holds 12 reactions and 19 genes.

reaction | equation | compartment | EC | gene rule | PMID
Carbamoyl-Phosphate Synthase (Glutamine-Hydrolysing) | 2 ATP + L-glutamine + Water + Bicarbonate -> 2 ADP + Carbamoyl phosphate + L-glutamate + 2 proton + hydrogenphosphate | cytosol | 6.3.5.5 | 469592.4.1388_4.peg or 469592.4.1389_1.peg or 469592.4.298_1.peg or 469592.4.3701_1.peg | -
aspartate carbamoyltransferase | L-aspartate + Carbamoyl phosphate -> N-Carbamoyl-L-aspartate + proton + hydrogenphosphate | cytosol | 2.1.3.2 | 469592.4.1645_5.peg | -
Dihydroorotase | (S)-dihydroorotate + Water <-> N-Carbamoyl-L-aspartate + proton | cytosol | 3.5.2.3 | 469592.4.2898_6.peg | -
CTP Synthase (Glutamine) | ATP + L-glutamine + Water + UTP -> ADP + CTP + L-glutamate + 2 proton + hydrogenphosphate | cytosol | 6.3.4.2 | 469592.4.3796_19.peg | -
Fumarate dependent DHORD | (S)-dihydroorotate + Fumarate -> Orotate + Succinate | cytosol | 1.3.98.1 | 469592.4.1883_9.peg | -
Orotidine-5-phosphate pyrophosphate phosphoribosyltransferase | Orotate + 5-Phospho-alpha-D-ribose 1-diphosphate -> Orotidine 5-phosphate + Diphosphate | cytosol | 2.4.2.10 | 469592.4.576_13.peg | -
Orotidine-5-Phosphate Decarboxylase | proton + Orotidine 5-phosphate -> Carbon dioxide + UMP | cytosol | 4.1.1.23 | 469592.4.2186_14.peg | -
(S)-Dihydroorotateoxygen oxidoreductase | (S)-dihydroorotate + O2 -> Hydrogen peroxide + Orotate | cytosol | 1.3.3.1 | 469592.4.peg.1883 and 469592.4.peg.1884 | -
Uridine Kinase (ATP:Uridine) | ATP + Uridine -> ADP + proton + UMP | cytosol | 2.7.1.213, 2.7.1.48 | 469592.4.peg.1015 or 469592.4.peg.1618 | -
uridine kinase (GTP:Uridine) | GTP + Uridine -> GDP + proton + UMP | cytosol | 2.7.1.48 | 469592.4.peg.1015 or 469592.4.peg.1618 | -
uridine kinase (ITP:Uridine) | ITP(3-) + Uridine -> proton + IDP(3-) + UMP | cytosol | 2.7.1.48 | 469592.4.peg.1015 or 469592.4.peg.1618 | -
yUMP synthetase | alpha-D-Ribose 5-phosphate + uracil <-> Water + Pseudouridine 5-phosphate | cytosol | 4.2.1.70 | (469592.4.peg.1939 and 469592.4.peg.2368) or (469592.4.peg.2127 and 469592.4.peg.3127 and 469592.4.peg.686) | -